One subsystem of AGORA2 Escherichia coli KTE190, a genome-scale metabolic model of Escherichia coli KTE190, version 2.01: 33 reactions and 39 genes.

1. 3-hydroxycinnamate hydroxylase, EC 1.14.13.-
   3-hydroxycinnamic acid + H+ + NADH + O2 => 2,3-dihydroxicinnamic acid + H2O + NAD+  (cytosol)
   Genes: A13Q_RS19590
   MetaNetX MNXR156

2. 2,3-dihydroxycinnamate 1,2-dioxygenase, EC 1.13.11.16
   2,3-dihydroxicinnamic acid + O2 => H+ + 2-hydroxy-6-ketononatrienedioate  (cytosol)
   Genes: A13Q_RS19585
   MetaNetX MNXR1547

3. 2-hydroxy-6-ketononotrienedioate hydrolase, EC 3.7.1.14
   H2O + 2-hydroxy-6-ketononatrienedioate => Fumarate + H+ + 2-Oxopent-4-enoate  (cytosol)
   Genes: A13Q_RS19580
   MetaNetX MNXR79300

4. 2-oxopent-4-enoate hydratase, EC 4.2.1.80
   H2O + 2-Oxopent-4-enoate => 4-Hydroxy-2-oxopentanoate  (cytosol)
   Genes: A13Q_RS19575 or WP_000160742.1
   MetaNetX MNXR69594

5. 4-hydroxy-2-oxopentanoate aldolase, EC 4.1.3.39
   4-Hydroxy-2-oxopentanoate => Acetaldehyde + Pyruvate  (cytosol)
   Genes: (WP_001013499.1 or A13Q_RS19565) or (WP_001013499.1 or A13Q_RS19565)
   MetaNetX MNXR2997

6. 3-(3-hydroxy-phenyl)propionate hydroxylase, EC 1.14.13.-
   3-(3-hydroxy-phenyl)propionate + H+ + NADH + O2 => 3-(2,3-Dihydroxyphenyl)propanoate + H2O + NAD+  (cytosol)
   Genes: A13Q_RS19590
   MetaNetX MNXR162

7. 2,3-dihydroxypheylpropionate 1,2-dioxygenase, EC 1.13.11.16
   3-(2,3-Dihydroxyphenyl)propanoate + O2 => H+ + 2-Hydroxy-6-oxonona-2,4-diene-1,9-dioate  (cytosol)
   Genes: A13Q_RS19585
   MetaNetX MNXR75896

8. 2-hydroxy-6-ketonona-2,4-dienedioic acid hydrolase, EC 3.7.1.-
   H2O + 2-Hydroxy-6-oxonona-2,4-diene-1,9-dioate => H+ + 2-Oxopent-4-enoate + Succinate  (cytosol)
   Genes: A13Q_RS19580
   MetaNetX MNXR71753

9. 3-deoxy-D-arabino-heptulosonate 7-phosphate synthetase, EC 4.1.2.15
   D-Erythrose 4-phosphate + H2O + Phosphoenolpyruvate => 2-Dehydro-3-deoxy-D-arabino-heptonate 7-phosphate + phosphate  (cytosol)
   Genes: unknown gene and (A13Q_RS08235 or A13Q_RS12720 or A13Q_RS00710 or A13Q_RS17470) and unknown gene
   MetaNetX MNXR1486

10. 3-dehydroquinate synthase, EC 4.2.3.4
   2-Dehydro-3-deoxy-D-arabino-heptonate 7-phosphate => 3-Dehydroquinate + phosphate  (cytosol)
   Genes: WP_000439850.1 or A13Q_RS04200
   MetaNetX MNXR1594

11. 3-dehydroquinate dehydratase, irreversible, EC 4.2.1.10
   3-Dehydroquinate => 3-Dehydroshikimate + H2O  (cytosol)
   Genes: A13Q_RS12780
   MetaNetX MNXR55233

12. shikimate dehydrogenase, EC 1.1.1.25
   3-Dehydroshikimate + H+ + NADPH <=> NADP+ + Shikimate  (cytosol)
   Genes: A13Q_RS04645 or A13Q_RS12785 or WP_000451230.1 or WP_000383491.1
   MetaNetX MNXR55917

13. shikimate:NAD+ 3-oxidoreductase
   NAD+ + Shikimate <=> 3-Dehydroshikimate + H+ + NADH  (cytosol)
   Genes: WP_000383491.1

14. shikimate kinase, EC 2.7.1.71
   ATP + Shikimate => ADP + H+ + Shikimate 5-phosphate  (cytosol)
   Genes: 1181736.3.4013_1.peg
   MetaNetX MNXR4842

15. 3-phosphoshikimate 1-carboxyvinyltransferase, EC 2.5.1.19
   Phosphoenolpyruvate + Shikimate 5-phosphate <=> 5-O-(1-Carboxyvinyl)-3-phosphoshikimate + phosphate  (cytosol)
   Genes: 1181736.3.1399_6.peg
   MetaNetX MNXR4464

16. chorismate synthase, EC 4.2.3.5
   5-O-(1-Carboxyvinyl)-3-phosphoshikimate => chorismate + phosphate  (cytosol)
   Genes: 1181736.3.2896.peg
   MetaNetX MNXR1160

17. chorismate mutase, EC 5.4.99.5
   chorismate => Prephenate  (cytosol)
   Genes: 1181736.3.3147_10_13.peg or 1181736.3.3148_10_23.peg
   MetaNetX MNXR1159

18. L-arogenate aminotransferase
   L-Arogenate + 2-Oxoglutarate <=> L-glutamate + Prephenate  (cytosol)
   Genes: A13Q_RS05595 or WP_001309772.1

19. Phenylalanine Transaminase, EC 2.6.1.1, 2.6.1.42, 2.6.1.5, 2.6.1.57, 2.6.1.58, 2.6.1.9
   2-Oxoglutarate + L-phenylalanine <=> L-glutamate + keto-phenylpyruvate  (cytosol)
   Genes: 1181736.3.1421_21.peg or 1181736.3.1913_21.peg or 1181736.3.2545_20.peg or 1181736.3.3218_21.peg or 1181736.3.51_16.peg
   Rhea 25155; KEGG R00694; MetaNetX MNXR102631

20. L-arogenate:2-oxoglutarate aminotransferase, EC 2.6.1.57
   L-Arogenate + Oxaloacetate <=> L-aspartate + Prephenate  (cytosol)
   Genes: 1181736.3.1421_21.peg or 1181736.3.1913_21.peg or 1181736.3.2545_20.peg or 1181736.3.3218_21.peg or 1181736.3.51_16.peg
   MetaNetX MNXR8691

21. prephenate dehydratase, EC 4.2.1.51
   H+ + Prephenate => CO2 + H2O + keto-phenylpyruvate  (cytosol)
   Genes: 1181736.3.3147_10_13.peg
   MetaNetX MNXR4404

22. L-quinate:NADP+ 3-oxidoreductase
   NADP+ + Quinate <=> 3-Dehydroquinate + H+ + NADPH  (cytosol)
   Genes: WP_000383491.1

23. Quinate:NAD+ 5-oxidoreductase
   NAD+ + Quinate <=> 3-Dehydroquinate + H+ + NADH  (cytosol)
   Genes: WP_000383491.1

24. Melilotate 3-monooxygenase, EC 1.14.13.4
   H+ + Melilotate + NADH + O2 => 3-(2,3-Dihydroxyphenyl)propanoate + H2O + NAD+  (cytosol)
   Genes: A13Q_RS19590
   MetaNetX MNXR7422

25. Phenylacetate Coenzyme A Ligase, EC 6.2.1.30
   ATP + CoA + phenylacetate => AMP + phenylacetyl-CoA(4-) + Diphosphate  (cytosol)
   Rhea 20959; KEGG R02539; MetaNetX MNXR102315

26. predicted multicomponent oxygenase/reductase subunit for phenylacetic acid degradation, EC 1.14.13.149
   H2O + O2 + phenylacetyl-CoA(4-) => cis-dihydrodiol derivative of phenylacetyl-CoA  (cytosol)

27. Beta-ketoadipyl-CoA thiolase, EC 2.3.1.16
   CoA + cis-dihydrodiol derivative of phenylacetyl-CoA + H2O => Acetyl-CoA + 3-hydroxyadipyl-CoA  (cytosol)

28. L-Phenylalanine Carboxy-Lyase, EC 4.1.1.28, 4.1.1.53
   H+ + L-phenylalanine => CO2 + 2-phenylethanamine  (cytosol)
   Genes: A13Q_RS01125 or WP_001005579.1
   Rhea 19720; KEGG R00699; MetaNetX MNXR102650

29. Phenylpropanoate Dioxygenase, EC 1.14.12.19
   H+ + NADH + O2 + Phenylpropanoate => cis-3-(3-carboxyethyl)-3,5-cyclohexadiene-1,2-diol + NAD+  (cytosol)
   Genes: A13Q_RS08545 or A13Q_RS08540 or (A13Q_RS08535 and A13Q_RS08525)
   MetaNetX MNXR4410

30. 2,3-dihydroxyphenylpropionate dehydrogenase, EC 1.3.1.87
   cis-3-(3-carboxyethyl)-3,5-cyclohexadiene-1,2-diol + NAD+ => 3-(2,3-Dihydroxyphenyl)propanoate + H+ + NADH  (cytosol)
   Genes: A13Q_RS08530
   MetaNetX MNXR1582

31. L-Phenylalanine ammonia-lyase
   L-phenylalanine <=> trans-Cinnamate + Ammonium  (cytosol)
   Genes: A13Q_RS0123750 or WP_001316209.1

32. Cinnamate dioxygenase, EC 1.14.12.19, 1.14.12.-
   trans-Cinnamate + H+ + NADH + O2 => cis-3-(3-carboxyethenyl)-3,5-cyclohexadiene-1,2-diol + NAD+  (cytosol)
   Genes: A13Q_RS08545 or A13Q_RS08540
   MetaNetX MNXR1169

33. 2,3-dihydroxycinnamate dehydrogenase, EC 1.3.1.87
   cis-3-(3-carboxyethenyl)-3,5-cyclohexadiene-1,2-diol + NAD+ => 2,3-dihydroxicinnamic acid + H+ + NADH  (cytosol)
   Genes: A13Q_RS08530
   MetaNetX MNXR1546

Subsystem: Phenylalanine metabolism